One subsystem of ecHuman-GEM-isozyme (HanhanXioyoge/ECOMAP), a genome-scale metabolic model of Homo sapiens: 7881 reactions and 648 genes (part 11 of 34).
The model file names no subsystems; reactions are grouped by the subsystem or pathway that their identifiers have in BiGG, VMH, KEGG or MetaCyc, so a group may be only a fragment of its pathway.

2153. Folate Transport by ABCa11
   ATP [cytosol] + folate [cytosol] + H2O [cytosol] → ADP [cytosol] + folate [extracellular] + H+ [cytosol] + Pi [cytosol]
   Genes: ABCC11

2154. Folate Transport by ABCa11
   ATP [cytosol] + folate [cytosol] + H2O [cytosol] → ADP [cytosol] + folate [extracellular] + H+ [cytosol] + Pi [cytosol]
   Genes: ABCC4

2155. Folate Transport by Oats (reversible)
   folate [cytosol] + sulfate [extracellular] → folate [extracellular] + sulfate [cytosol]
   Genes: SLC22A7 or SLC22A8 or SLC22A11

2156. MAR01913
   2 ATP [cytosol] + 2 H2O [cytosol] + sulfate [cytosol] → 2 ADP [cytosol] + 2 H+ [cytosol] + 2 Pi [cytosol] + sulfate [extracellular]

2157. MAR07699_EXP_1
   2 Na+ [extracellular] + sulfate [extracellular] → 2 Na+ [cytosol] + sulfate [cytosol]
   Genes: SLC13A1

2158. Active Transport, EC 4.1.3.6
   ATP [cytosol] + H2O [cytosol] + sulfate [cytosol] → ADP [cytosol] + H+ [cytosol] + Pi [cytosol] + sulfate [extracellular]

2159. MAR07699_EXP_2
   2 Na+ [extracellular] + sulfate [extracellular] → 2 Na+ [cytosol] + sulfate [cytosol]
   Genes: SLC13A4

2160. (reversible)
   succinate [mitochondria] + sulfate [cytosol] → succinate [cytosol] + sulfate [mitochondria]
   Genes: SLC25A10

2161. Mitochondrial Carrier (Mc) Tcdb:2.A.29.7.2 (reversible)
   citrate [mitochondria] + succinate [cytosol] → citrate [cytosol] + succinate [mitochondria]
   Genes: SLC25A1

2162. Citrate Transport, Mitochondrial, EC 4.2.1.56
   citrate [cytosol] + malate [mitochondria] → citrate [mitochondria] + malate [cytosol]
   Genes: SLC25A1

2163. Citrate Transport, Mitochondrial (reversible), EC 4.2.1.56
   citrate [mitochondria] + malate [cytosol] → citrate [cytosol] + malate [mitochondria]
   Genes: SLC25A1

2164. Mitochondrial Carrier (Mc) Tcdb:2.A.29.7.2
   citrate [cytosol] + succinate [mitochondria] → citrate [mitochondria] + succinate [cytosol]
   Genes: SLC25A1

2165. Mitochondrial Carrier (Mc) Tcdb:2.A.29.7.2
   citrate [mitochondria] + oxalate [cytosol] → citrate [cytosol] + oxalate [mitochondria]
   Genes: SLC25A1

2166. Mitochondrial Carrier (Mc) Tcdb:2.A.29.7.2 (reversible)
   citrate [cytosol] + oxalate [mitochondria] → citrate [mitochondria] + oxalate [cytosol]
   Genes: SLC25A1

2167. MAR04957
   citrate [mitochondria] → citrate [cytosol]

2168. (reversible)
   citrate [cytosol] + PEP [mitochondria] → citrate [mitochondria] + PEP [cytosol]
   Genes: SLC25A1

2169. MAR04964
   citrate [mitochondria] + H+ [mitochondria] + malate [cytosol] → citrate [cytosol] + H+ [cytosol] + malate [mitochondria]
   Genes: SLC25A1

2170. MAR04972
   citrate [cytosol] + isocitrate [mitochondria] → citrate [mitochondria] + isocitrate [cytosol]
   Genes: SLC25A1

2171. MAR04971
   citrate [mitochondria] + PEP [cytosol] → citrate [cytosol] + PEP [mitochondria]
   Genes: SLC25A1

2172. (reversible)
   cis-aconitate [mitochondria] + citrate [cytosol] → cis-aconitate [cytosol] + citrate [mitochondria]
   Genes: SLC25A1

2173. Mitochondrial Carrier (Mc) Tcdb:2.A.29.7.2 (reversible)
   cis-aconitate [cytosol] + succinate [mitochondria] → cis-aconitate [mitochondria] + succinate [cytosol]
   Genes: SLC25A1

2174. Mitochondrial Carrier (Mc) Tcdb:2.A.29.7.2
   cis-aconitate [mitochondria] + succinate [cytosol] → cis-aconitate [cytosol] + succinate [mitochondria]
   Genes: SLC25A1

2175. Mitochondrial Carrier (Mc) Tcdb:2.A.29.7.2 (reversible)
   cis-aconitate [cytosol] + malate [mitochondria] → cis-aconitate [mitochondria] + malate [cytosol]
   Genes: SLC25A1

2176. Mitochondrial Carrier (Mc) Tcdb:2.A.29.7.2
   cis-aconitate [mitochondria] + malate [cytosol] → cis-aconitate [cytosol] + malate [mitochondria]
   Genes: SLC25A1

2177. Mitochondrial Carrier (Mc) Tcdb:2.A.29.7.2 (reversible)
   cis-aconitate [cytosol] + oxalate [mitochondria] → cis-aconitate [mitochondria] + oxalate [cytosol]
   Genes: SLC25A1

2178. Mitochondrial Carrier (Mc) Tcdb:2.A.29.7.2
   cis-aconitate [mitochondria] + oxalate [cytosol] → cis-aconitate [cytosol] + oxalate [mitochondria]
   Genes: SLC25A1

2179. MAR06276
   cis-aconitate [cytosol] + citrate [mitochondria] → cis-aconitate [mitochondria] + citrate [cytosol]
   Genes: SLC25A1

2180. (reversible)
   cis-aconitate [mitochondria] + isocitrate [cytosol] → cis-aconitate [cytosol] + isocitrate [mitochondria]
   Genes: SLC25A1

2181. MAR06277
   cis-aconitate [cytosol] + isocitrate [mitochondria] → cis-aconitate [mitochondria] + isocitrate [cytosol]
   Genes: SLC25A1

2182. MAR06298
   cis-aconitate [mitochondria] + PEP [cytosol] → cis-aconitate [cytosol] + PEP [mitochondria]
   Genes: SLC25A1

2183. MAR06294
   cis-aconitate [cytosol] + H+ [cytosol] + succinate [mitochondria] → cis-aconitate [mitochondria] + H+ [mitochondria] + succinate [cytosol]
   Genes: SLC25A1

2184. Mitochondrial Carrier (Mc) Tcdb:2.A.29.7.2
   isocitrate [mitochondria] + succinate [cytosol] → isocitrate [cytosol] + succinate [mitochondria]
   Genes: SLC25A1

2185. Mitochondrial Carrier (Mc) Tcdb:2.A.29.7.2 (reversible)
   isocitrate [cytosol] + succinate [mitochondria] → isocitrate [mitochondria] + succinate [cytosol]
   Genes: SLC25A1

2186. Mitochondrial Carrier (Mc) Tcdb:2.A.29.7.2
   isocitrate [mitochondria] + oxalate [cytosol] → isocitrate [cytosol] + oxalate [mitochondria]
   Genes: SLC25A1

2187. Mitochondrial Carrier (Mc) Tcdb:2.A.29.7.2 (reversible)
   isocitrate [cytosol] + oxalate [mitochondria] → isocitrate [mitochondria] + oxalate [cytosol]
   Genes: SLC25A1

2188. MAR06297
   isocitrate [mitochondria] + PEP [cytosol] → isocitrate [cytosol] + PEP [mitochondria]
   Genes: SLC25A1

2189. (reversible)
   citrate [mitochondria] + isocitrate [cytosol] → citrate [cytosol] + isocitrate [mitochondria]
   Genes: SLC25A1

2190. MAR06287
   citrate [cytosol] + H+ [cytosol] + succinate [mitochondria] → citrate [mitochondria] + H+ [mitochondria] + succinate [cytosol]
   Genes: SLC25A1

2191. (reversible)
   fumarate [mitochondria] + succinate [cytosol] → fumarate [cytosol] + succinate [mitochondria]
   Genes: SLC25A10

2192. MAR03971
   fumarate [cytosol] + Pi [mitochondria] → fumarate [mitochondria] + Pi [cytosol]
   Genes: SLC25A10

2193. (reversible)
   fumarate [mitochondria] + malate [cytosol] → fumarate [cytosol] + malate [mitochondria]
   Genes: SLC25A11

2194. MAR04854
   fumarate [cytosol] + succinate [mitochondria] → fumarate [mitochondria] + succinate [cytosol]
   Genes: SLC25A10

2195. (reversible)
   fumarate [mitochondria] + thiosulfate [cytosol] → fumarate [cytosol] + thiosulfate [mitochondria]
   Genes: SLC25A10

2196. MAR04855
   fumarate [cytosol] + malate [mitochondria] → fumarate [mitochondria] + malate [cytosol]
   Genes: SLC25A11

2197. (reversible)
   fumarate [mitochondria] + sulfite [cytosol] → fumarate [cytosol] + sulfite [mitochondria]
   Genes: SLC25A10

2198. MAR06521
   fumarate [cytosol] + thiosulfate [mitochondria] → fumarate [mitochondria] + thiosulfate [cytosol]
   Genes: SLC25A10

2199. (reversible)
   fumarate [mitochondria] + sulfate [cytosol] → fumarate [cytosol] + sulfate [mitochondria]
   Genes: SLC25A10

2200. MAR08741
   fumarate [cytosol] + sulfite [mitochondria] → fumarate [mitochondria] + sulfite [cytosol]
   Genes: SLC25A10

2201. MAR03951
   Na+ [cytosol] + sulfite [cytosol] → Na+ [extracellular] + sulfite [extracellular]

2202. (reversible)
   Na+ [extracellular] + sulfite [extracellular] → Na+ [cytosol] + sulfite [cytosol]

2203. sulfite:ferricytochrome-c oxidoreductase, EC 1.8.2.1
   2 ferricytochrome C [mitochondria] + H2O [cytosol] + sulfite [cytosol] → 2 ferrocytochrome C [mitochondria] + 2 H+ [cytosol] + sulfate [cytosol]
   Genes: SUOX

2204. ferrocytochrome-c:oxygen oxidoreductase, EC 1.9.3.1
   4 ferrocytochrome C [mitochondria] + 8 H+ [mitochondria] + O2 [mitochondria] → 4 ferricytochrome C [mitochondria] + 4 H+ [inner mitochondria] + 2 H2O [mitochondria]
   Genes: COX4I2

2205. (R)-Lactate:ferricytochrome-c 2-oxidoreductase, EC 1.1.2.4
   D-lactate [cytosol] + 2 ferricytochrome C [mitochondria] → 2 ferrocytochrome C [mitochondria] + 2 H+ [cytosol] + pyruvate [cytosol]
   Genes: LDHD

2206. ferrocytochrome-c:oxygen oxidoreductase, EC 1.9.3.1
   4 ferrocytochrome C [mitochondria] + 8 H+ [mitochondria] + O2 [mitochondria] → 4 ferricytochrome C [mitochondria] + 4 H+ [inner mitochondria] + 2 H2O [mitochondria]
   Genes: COX4I1 and COX6A1

2207. (R)-Lactate:ferricytochrome-c 2-oxidoreductase, EC 1.1.2.4
   D-lactate [cytosol] + 2 ferricytochrome C [mitochondria] → 2 ferrocytochrome C [mitochondria] + 2 H+ [cytosol] + pyruvate [cytosol]
   Genes: CYB5D1

2208. ferrocytochrome-c:oxygen oxidoreductase, EC 1.9.3.1
   4 ferrocytochrome C [mitochondria] + 8 H+ [mitochondria] + O2 [mitochondria] → 4 ferricytochrome C [mitochondria] + 4 H+ [inner mitochondria] + 2 H2O [mitochondria]
   Genes: COX6A2 and COX6B1

2209. MAR06918, EC 1.10.2.2
   2 ferricytochrome C [mitochondria] + 2 H+ [mitochondria] + ubiquinol [mitochondria] → 2 ferrocytochrome C [mitochondria] + 4 H+ [inner mitochondria] + ubiquinone [mitochondria]
   Genes: UQCRC1 and UQCR11 and UQCRC2 and UQCRB and UQCRQ and UQCRFS1 and UQCRH and CYC1 and UQCR10 and MT-CYB

2210. ferrocytochrome-c:oxygen oxidoreductase, EC 1.9.3.1
   4 ferrocytochrome C [mitochondria] + 8 H+ [mitochondria] + O2 [mitochondria] → 4 ferricytochrome C [mitochondria] + 4 H+ [inner mitochondria] + 2 H2O [mitochondria]
   Genes: COX6B2 and COX7A2

2211. (S)-Lactate:ferricytochrome-c 2-oxidoreductase, EC 1.1.2.4
   2 ferricytochrome C [mitochondria] + L-lactate [cytosol] → 2 ferrocytochrome C [mitochondria] + 2 H+ [cytosol] + pyruvate [cytosol]
   Genes: LDHD

2212. ferrocytochrome-c:oxygen oxidoreductase, EC 1.9.3.1
   4 ferrocytochrome C [mitochondria] + 8 H+ [mitochondria] + O2 [mitochondria] → 4 ferricytochrome C [mitochondria] + 4 H+ [inner mitochondria] + 2 H2O [mitochondria]
   Genes: COX7A1 and COX7C and COX7B and COX5B and COX6C and COX7B2 and COX8A and COX5A and COXFA4 and MT-CO2 and MT-CO1 and MT-CO3

2213. (S)-Lactate:ferricytochrome-c 2-oxidoreductase, EC 1.1.2.4
   2 ferricytochrome C [mitochondria] + L-lactate [cytosol] → 2 ferrocytochrome C [mitochondria] + 2 H+ [cytosol] + pyruvate [cytosol]
   Genes: CYB5D1

2214. (reversible)
   formate [extracellular] + pyruvate [cytosol] → formate [cytosol] + pyruvate [extracellular]
   Genes: SLC16A8

2215. MAR04942
   formate [cytosol] ⇌ formate [endoplasmic reticulum]
   Genes: SLC19A1

2216. MAR04944
   formate [cytosol] ⇌ formate [mitochondria]
   Genes: SLC19A1

2217. MAR06016_EXP_1
   formate [cytosol] + pyruvate [extracellular] → formate [extracellular] + pyruvate [cytosol]
   Genes: SLC16A8

2218. (reversible)
   formate [extracellular] + pyruvate [cytosol] → formate [cytosol] + pyruvate [extracellular]
   Genes: SLC16A6

2219. MAR06016_EXP_2
   formate [cytosol] + pyruvate [extracellular] → formate [extracellular] + pyruvate [cytosol]
   Genes: SLC16A6

2220. (reversible)
   formate [extracellular] + pyruvate [cytosol] → formate [cytosol] + pyruvate [extracellular]
   Genes: SLC16A7

2221. MAR06016_EXP_3
   formate [cytosol] + pyruvate [extracellular] → formate [extracellular] + pyruvate [cytosol]
   Genes: SLC16A7

2222. (reversible)
   formate [extracellular] + pyruvate [cytosol] → formate [cytosol] + pyruvate [extracellular]
   Genes: SLC16A3

2223. MAR06016_EXP_4
   formate [cytosol] + pyruvate [extracellular] → formate [extracellular] + pyruvate [cytosol]
   Genes: SLC16A3

2224. (reversible)
   formate [extracellular] + pyruvate [cytosol] → formate [cytosol] + pyruvate [extracellular]
   Genes: SLC16A1

2225. MAR06016_EXP_5
   formate [cytosol] + pyruvate [extracellular] → formate [extracellular] + pyruvate [cytosol]
   Genes: SLC16A1

2226. (reversible)
   formate [extracellular] + pyruvate [cytosol] → formate [cytosol] + pyruvate [extracellular]
   Genes: SLC16A4

2227. MAR06016_EXP_6
   formate [cytosol] + pyruvate [extracellular] → formate [extracellular] + pyruvate [cytosol]
   Genes: SLC16A4

2228. (reversible)
   formate [extracellular] + pyruvate [cytosol] → formate [cytosol] + pyruvate [extracellular]
   Genes: SLC16A5

2229. MAR06016_EXP_7
   formate [cytosol] + pyruvate [extracellular] → formate [extracellular] + pyruvate [cytosol]
   Genes: SLC16A5

2230. (reversible)
   formate [extracellular] + propanoate [cytosol] → formate [cytosol] + propanoate [extracellular]
   Genes: SLC16A8

2231. MAR06037_EXP_1
   formate [cytosol] + propanoate [extracellular] → formate [extracellular] + propanoate [cytosol]
   Genes: SLC16A8

2232. (reversible)
   formate [extracellular] + propanoate [cytosol] → formate [cytosol] + propanoate [extracellular]
   Genes: SLC16A6

2233. MAR06037_EXP_2
   formate [cytosol] + propanoate [extracellular] → formate [extracellular] + propanoate [cytosol]
   Genes: SLC16A6

2234. (reversible)
   formate [extracellular] + propanoate [cytosol] → formate [cytosol] + propanoate [extracellular]
   Genes: SLC16A7

2235. MAR06037_EXP_3
   formate [cytosol] + propanoate [extracellular] → formate [extracellular] + propanoate [cytosol]
   Genes: SLC16A7

2236. (reversible)
   formate [extracellular] + propanoate [cytosol] → formate [cytosol] + propanoate [extracellular]
   Genes: SLC16A3

2237. MAR06037_EXP_4
   formate [cytosol] + propanoate [extracellular] → formate [extracellular] + propanoate [cytosol]
   Genes: SLC16A3

2238. (reversible)
   formate [extracellular] + propanoate [cytosol] → formate [cytosol] + propanoate [extracellular]
   Genes: SLC16A1

2239. MAR06037_EXP_5
   formate [cytosol] + propanoate [extracellular] → formate [extracellular] + propanoate [cytosol]
   Genes: SLC16A1

2240. (reversible)
   formate [extracellular] + propanoate [cytosol] → formate [cytosol] + propanoate [extracellular]
   Genes: SLC16A4

2241. MAR06037_EXP_6
   formate [cytosol] + propanoate [extracellular] → formate [extracellular] + propanoate [cytosol]
   Genes: SLC16A4

2242. (reversible)
   formate [extracellular] + propanoate [cytosol] → formate [cytosol] + propanoate [extracellular]
   Genes: SLC16A5

2243. MAR06037_EXP_7
   formate [cytosol] + propanoate [extracellular] → formate [extracellular] + propanoate [cytosol]
   Genes: SLC16A5

2244. MAR06038_EXP_1
   formate [extracellular] + L-lactate [cytosol] → formate [cytosol] + L-lactate [extracellular]
   Genes: SLC16A8

2245. (reversible)
   formate [cytosol] + L-lactate [extracellular] → formate [extracellular] + L-lactate [cytosol]
   Genes: SLC16A8

2246. MAR06038_EXP_2
   formate [extracellular] + L-lactate [cytosol] → formate [cytosol] + L-lactate [extracellular]
   Genes: SLC16A6

2247. (reversible)
   formate [cytosol] + L-lactate [extracellular] → formate [extracellular] + L-lactate [cytosol]
   Genes: SLC16A6

2248. MAR06038_EXP_3
   formate [extracellular] + L-lactate [cytosol] → formate [cytosol] + L-lactate [extracellular]
   Genes: SLC16A7

2249. (reversible)
   formate [cytosol] + L-lactate [extracellular] → formate [extracellular] + L-lactate [cytosol]
   Genes: SLC16A7

2250. MAR06038_EXP_4
   formate [extracellular] + L-lactate [cytosol] → formate [cytosol] + L-lactate [extracellular]
   Genes: SLC16A3

2251. (reversible)
   formate [cytosol] + L-lactate [extracellular] → formate [extracellular] + L-lactate [cytosol]
   Genes: SLC16A3

2252. MAR06038_EXP_5
   formate [extracellular] + L-lactate [cytosol] → formate [cytosol] + L-lactate [extracellular]
   Genes: SLC16A1

2253. (reversible)
   formate [cytosol] + L-lactate [extracellular] → formate [extracellular] + L-lactate [cytosol]
   Genes: SLC16A1

2254. MAR06038_EXP_6
   formate [extracellular] + L-lactate [cytosol] → formate [cytosol] + L-lactate [extracellular]
   Genes: SLC16A4

2255. (reversible)
   formate [cytosol] + L-lactate [extracellular] → formate [extracellular] + L-lactate [cytosol]
   Genes: SLC16A4

2256. MAR06038_EXP_7
   formate [extracellular] + L-lactate [cytosol] → formate [cytosol] + L-lactate [extracellular]
   Genes: SLC16A5

2257. (reversible)
   formate [cytosol] + L-lactate [extracellular] → formate [extracellular] + L-lactate [cytosol]
   Genes: SLC16A5

2258. MAR06039_EXP_1
   butyrate [cytosol] + formate [extracellular] → butyrate [extracellular] + formate [cytosol]
   Genes: SLC16A8

2259. (reversible)
   butyrate [extracellular] + formate [cytosol] → butyrate [cytosol] + formate [extracellular]
   Genes: SLC16A8

2260. MAR06039_EXP_2
   butyrate [cytosol] + formate [extracellular] → butyrate [extracellular] + formate [cytosol]
   Genes: SLC16A6

2261. (reversible)
   butyrate [extracellular] + formate [cytosol] → butyrate [cytosol] + formate [extracellular]
   Genes: SLC16A6

2262. MAR06039_EXP_3
   butyrate [cytosol] + formate [extracellular] → butyrate [extracellular] + formate [cytosol]
   Genes: SLC16A7

2263. (reversible)
   butyrate [extracellular] + formate [cytosol] → butyrate [cytosol] + formate [extracellular]
   Genes: SLC16A7

2264. MAR06039_EXP_4
   butyrate [cytosol] + formate [extracellular] → butyrate [extracellular] + formate [cytosol]
   Genes: SLC16A3

2265. (reversible)
   butyrate [extracellular] + formate [cytosol] → butyrate [cytosol] + formate [extracellular]
   Genes: SLC16A3

2266. MAR06039_EXP_5
   butyrate [cytosol] + formate [extracellular] → butyrate [extracellular] + formate [cytosol]
   Genes: SLC16A1

2267. (reversible)
   butyrate [extracellular] + formate [cytosol] → butyrate [cytosol] + formate [extracellular]
   Genes: SLC16A1

2268. MAR06039_EXP_6
   butyrate [cytosol] + formate [extracellular] → butyrate [extracellular] + formate [cytosol]
   Genes: SLC16A4

2269. (reversible)
   butyrate [extracellular] + formate [cytosol] → butyrate [cytosol] + formate [extracellular]
   Genes: SLC16A4

2270. MAR06039_EXP_7
   butyrate [cytosol] + formate [extracellular] → butyrate [extracellular] + formate [cytosol]
   Genes: SLC16A5

2271. (reversible)
   butyrate [extracellular] + formate [cytosol] → butyrate [cytosol] + formate [extracellular]
   Genes: SLC16A5

2272. MAR06043_EXP_1
   butyrate [cytosol] + propanoate [extracellular] → butyrate [extracellular] + propanoate [cytosol]
   Genes: SLC16A8

2273. (reversible)
   butyrate [extracellular] + propanoate [cytosol] → butyrate [cytosol] + propanoate [extracellular]
   Genes: SLC16A8

2274. MAR06043_EXP_2
   butyrate [cytosol] + propanoate [extracellular] → butyrate [extracellular] + propanoate [cytosol]
   Genes: SLC16A6

2275. (reversible)
   butyrate [extracellular] + propanoate [cytosol] → butyrate [cytosol] + propanoate [extracellular]
   Genes: SLC16A6

2276. MAR06043_EXP_3
   butyrate [cytosol] + propanoate [extracellular] → butyrate [extracellular] + propanoate [cytosol]
   Genes: SLC16A7

2277. (reversible)
   butyrate [extracellular] + propanoate [cytosol] → butyrate [cytosol] + propanoate [extracellular]
   Genes: SLC16A7

2278. MAR06043_EXP_4
   butyrate [cytosol] + propanoate [extracellular] → butyrate [extracellular] + propanoate [cytosol]
   Genes: SLC16A3

2279. (reversible)
   butyrate [extracellular] + propanoate [cytosol] → butyrate [cytosol] + propanoate [extracellular]
   Genes: SLC16A3

2280. MAR06043_EXP_5
   butyrate [cytosol] + propanoate [extracellular] → butyrate [extracellular] + propanoate [cytosol]
   Genes: SLC16A1

2281. (reversible)
   butyrate [extracellular] + propanoate [cytosol] → butyrate [cytosol] + propanoate [extracellular]
   Genes: SLC16A1

2282. MAR06043_EXP_6
   butyrate [cytosol] + propanoate [extracellular] → butyrate [extracellular] + propanoate [cytosol]
   Genes: SLC16A4

2283. (reversible)
   butyrate [extracellular] + propanoate [cytosol] → butyrate [cytosol] + propanoate [extracellular]
   Genes: SLC16A4

2284. MAR06043_EXP_7
   butyrate [cytosol] + propanoate [extracellular] → butyrate [extracellular] + propanoate [cytosol]
   Genes: SLC16A5

2285. (reversible)
   butyrate [extracellular] + propanoate [cytosol] → butyrate [cytosol] + propanoate [extracellular]
   Genes: SLC16A5

2286. (reversible)
   butyrate [cytosol] + L-lactate [extracellular] → butyrate [extracellular] + L-lactate [cytosol]
   Genes: SLC16A8

2287. MAR06048_EXP_1
   butyrate [extracellular] + L-lactate [cytosol] → butyrate [cytosol] + L-lactate [extracellular]
   Genes: SLC16A8

2288. (reversible)
   butyrate [cytosol] + L-lactate [extracellular] → butyrate [extracellular] + L-lactate [cytosol]
   Genes: SLC16A6

2289. MAR06048_EXP_2
   butyrate [extracellular] + L-lactate [cytosol] → butyrate [cytosol] + L-lactate [extracellular]
   Genes: SLC16A6

2290. (reversible)
   butyrate [cytosol] + L-lactate [extracellular] → butyrate [extracellular] + L-lactate [cytosol]
   Genes: SLC16A7

2291. MAR06048_EXP_3
   butyrate [extracellular] + L-lactate [cytosol] → butyrate [cytosol] + L-lactate [extracellular]
   Genes: SLC16A7

2292. (reversible)
   butyrate [cytosol] + L-lactate [extracellular] → butyrate [extracellular] + L-lactate [cytosol]
   Genes: SLC16A3

2293. MAR06048_EXP_4
   butyrate [extracellular] + L-lactate [cytosol] → butyrate [cytosol] + L-lactate [extracellular]
   Genes: SLC16A3

2294. (reversible)
   butyrate [cytosol] + L-lactate [extracellular] → butyrate [extracellular] + L-lactate [cytosol]
   Genes: SLC16A1

2295. MAR06048_EXP_5
   butyrate [extracellular] + L-lactate [cytosol] → butyrate [cytosol] + L-lactate [extracellular]
   Genes: SLC16A1

2296. (reversible)
   butyrate [cytosol] + L-lactate [extracellular] → butyrate [extracellular] + L-lactate [cytosol]
   Genes: SLC16A4

2297. MAR06048_EXP_6
   butyrate [extracellular] + L-lactate [cytosol] → butyrate [cytosol] + L-lactate [extracellular]
   Genes: SLC16A4

2298. (reversible)
   butyrate [cytosol] + L-lactate [extracellular] → butyrate [extracellular] + L-lactate [cytosol]
   Genes: SLC16A5

2299. MAR06048_EXP_7
   butyrate [extracellular] + L-lactate [cytosol] → butyrate [cytosol] + L-lactate [extracellular]
   Genes: SLC16A5

2300. MAR06051_EXP_1
   butyrate [cytosol] + retinoate [extracellular] → butyrate [extracellular] + retinoate [cytosol]
   Genes: SLC16A8

2301. (reversible)
   butyrate [extracellular] + retinoate [cytosol] → butyrate [cytosol] + retinoate [extracellular]
   Genes: SLC16A8

2302. MAR06051_EXP_2
   butyrate [cytosol] + retinoate [extracellular] → butyrate [extracellular] + retinoate [cytosol]
   Genes: SLC16A6

2303. (reversible)
   butyrate [extracellular] + retinoate [cytosol] → butyrate [cytosol] + retinoate [extracellular]
   Genes: SLC16A6

2304. MAR06051_EXP_3
   butyrate [cytosol] + retinoate [extracellular] → butyrate [extracellular] + retinoate [cytosol]
   Genes: SLC16A7

2305. (reversible)
   butyrate [extracellular] + retinoate [cytosol] → butyrate [cytosol] + retinoate [extracellular]
   Genes: SLC16A7

2306. MAR06051_EXP_4
   butyrate [cytosol] + retinoate [extracellular] → butyrate [extracellular] + retinoate [cytosol]
   Genes: SLC16A3

2307. (reversible)
   butyrate [extracellular] + retinoate [cytosol] → butyrate [cytosol] + retinoate [extracellular]
   Genes: SLC16A3

2308. MAR06051_EXP_5
   butyrate [cytosol] + retinoate [extracellular] → butyrate [extracellular] + retinoate [cytosol]
   Genes: SLC16A1

2309. (reversible)
   butyrate [extracellular] + retinoate [cytosol] → butyrate [cytosol] + retinoate [extracellular]
   Genes: SLC16A1

2310. MAR06051_EXP_6
   butyrate [cytosol] + retinoate [extracellular] → butyrate [extracellular] + retinoate [cytosol]
   Genes: SLC16A4

2311. (reversible)
   butyrate [extracellular] + retinoate [cytosol] → butyrate [cytosol] + retinoate [extracellular]
   Genes: SLC16A4

2312. MAR06051_EXP_7
   butyrate [cytosol] + retinoate [extracellular] → butyrate [extracellular] + retinoate [cytosol]
   Genes: SLC16A5

2313. (reversible)
   butyrate [extracellular] + retinoate [cytosol] → butyrate [cytosol] + retinoate [extracellular]
   Genes: SLC16A5

2314. Butyrate Transport by Smct1 (reversible)
   butyrate [cytosol] + Na+ [cytosol] → butyrate [extracellular] + Na+ [extracellular]
   Genes: SLC5A8

2315. Butyrate Transport by Smct1
   butyrate [extracellular] + Na+ [extracellular] → butyrate [cytosol] + Na+ [cytosol]
   Genes: SLC5A8

2316. Butyrate Transport via Proton Symport, Reversible (reversible)
   butyrate [cytosol] + H+ [cytosol] → butyrate [extracellular] + H+ [extracellular]
   Genes: SLC16A1

2317. Butyrate Transport via Proton Symport, Reversible
   butyrate [extracellular] + H+ [extracellular] → butyrate [cytosol] + H+ [cytosol]
   Genes: SLC16A1

2318. MAR06020_EXP_1
   pyruvate [cytosol] + retinoate [extracellular] → pyruvate [extracellular] + retinoate [cytosol]
   Genes: SLC16A8

2319. MAR04928
   H+ [extracellular] + pyruvate [extracellular] → H+ [cytosol] + pyruvate [cytosol]
   Genes: SLC16A8 or SLC16A6 or SLC16A7 or SLC16A3 or SLC16A1 or SLC16A4 or SLC16A5

2320. (reversible)
   propanoate [extracellular] + pyruvate [cytosol] → propanoate [cytosol] + pyruvate [extracellular]
   Genes: SLC16A8

2321. Propionate Transport, Diffusion
   propanoate [cytosol] → propanoate [mitochondria]

2322. MAR06017_EXP_1
   propanoate [cytosol] + pyruvate [extracellular] → propanoate [extracellular] + pyruvate [cytosol]
   Genes: SLC16A8

2323. Propionate Transport, Diffusion
   propanoate [extracellular] → propanoate [cytosol]

2324. MAR06017_EXP_2
   propanoate [cytosol] + pyruvate [extracellular] → propanoate [extracellular] + pyruvate [cytosol]
   Genes: SLC16A6

2325. (reversible)
   propanoate [extracellular] + pyruvate [cytosol] → propanoate [cytosol] + pyruvate [extracellular]
   Genes: SLC16A6

2326. MAR06017_EXP_3
   propanoate [cytosol] + pyruvate [extracellular] → propanoate [extracellular] + pyruvate [cytosol]
   Genes: SLC16A7

2327. (reversible)
   propanoate [extracellular] + pyruvate [cytosol] → propanoate [cytosol] + pyruvate [extracellular]
   Genes: SLC16A7

2328. MAR06017_EXP_4
   propanoate [cytosol] + pyruvate [extracellular] → propanoate [extracellular] + pyruvate [cytosol]
   Genes: SLC16A3

2329. (reversible)
   propanoate [extracellular] + pyruvate [cytosol] → propanoate [cytosol] + pyruvate [extracellular]
   Genes: SLC16A3

2330. MAR06017_EXP_5
   propanoate [cytosol] + pyruvate [extracellular] → propanoate [extracellular] + pyruvate [cytosol]
   Genes: SLC16A1

2331. (reversible)
   propanoate [extracellular] + pyruvate [cytosol] → propanoate [cytosol] + pyruvate [extracellular]
   Genes: SLC16A1

2332. MAR06017_EXP_6
   propanoate [cytosol] + pyruvate [extracellular] → propanoate [extracellular] + pyruvate [cytosol]
   Genes: SLC16A4

2333. (reversible)
   propanoate [extracellular] + pyruvate [cytosol] → propanoate [cytosol] + pyruvate [extracellular]
   Genes: SLC16A4

2334. MAR06017_EXP_7
   propanoate [cytosol] + pyruvate [extracellular] → propanoate [extracellular] + pyruvate [cytosol]
   Genes: SLC16A5

2335. (reversible)
   propanoate [extracellular] + pyruvate [cytosol] → propanoate [cytosol] + pyruvate [extracellular]
   Genes: SLC16A5

2336. (reversible)
   L-lactate [extracellular] + propanoate [cytosol] → L-lactate [cytosol] + propanoate [extracellular]
   Genes: SLC16A8

2337. Transport of L-Lactate via Diffusion, Mitochondrial, EC 2.3.1.21
   L-lactate [cytosol] → L-lactate [mitochondria]
   Genes: AQP9

2338. (reversible)
   H+ [mitochondria] + L-lactate [mitochondria] → H+ [cytosol] + L-lactate [cytosol]
   Genes: SLC16A1

2339. MAR03007
   H+ [cytosol] + L-lactate [cytosol] → H+ [peroxisome] + L-lactate [peroxisome]
   Genes: SLC16A1

2340. (reversible)
   H+ [peroxisome] + L-lactate [peroxisome] → H+ [cytosol] + L-lactate [cytosol]
   Genes: SLC16A1

2341. MAR05411
   H+ [cytosol] + L-lactate [cytosol] → H+ [mitochondria] + L-lactate [mitochondria]
   Genes: SLC16A1

2342. (reversible)
   H+ [cytosol] + L-lactate [cytosol] → H+ [extracellular] + L-lactate [extracellular]
   Genes: SLC16A8 or SLC16A6 or SLC16A7 or SLC16A3 or SLC16A1 or SLC16A4 or SLC16A5

2343. MAR05998
   H+ [extracellular] + L-lactate [extracellular] → H+ [cytosol] + L-lactate [cytosol]
   Genes: SLC16A8 or SLC16A6 or SLC16A7 or SLC16A3 or SLC16A1 or SLC16A4 or SLC16A5

2344. MAR06018_EXP_1
   L-lactate [cytosol] + pyruvate [extracellular] → L-lactate [extracellular] + pyruvate [cytosol]
   Genes: SLC16A8

2345. (reversible)
   L-lactate [extracellular] + pyruvate [cytosol] → L-lactate [cytosol] + pyruvate [extracellular]
   Genes: SLC16A8

2346. MAR06018_EXP_2
   L-lactate [cytosol] + pyruvate [extracellular] → L-lactate [extracellular] + pyruvate [cytosol]
   Genes: SLC16A6

2347. (reversible)
   L-lactate [extracellular] + pyruvate [cytosol] → L-lactate [cytosol] + pyruvate [extracellular]
   Genes: SLC16A6

2348. MAR06018_EXP_3
   L-lactate [cytosol] + pyruvate [extracellular] → L-lactate [extracellular] + pyruvate [cytosol]
   Genes: SLC16A7

2349. (reversible)
   L-lactate [extracellular] + pyruvate [cytosol] → L-lactate [cytosol] + pyruvate [extracellular]
   Genes: SLC16A7

2350. MAR06018_EXP_4
   L-lactate [cytosol] + pyruvate [extracellular] → L-lactate [extracellular] + pyruvate [cytosol]
   Genes: SLC16A3

2351. (reversible)
   L-lactate [extracellular] + pyruvate [cytosol] → L-lactate [cytosol] + pyruvate [extracellular]
   Genes: SLC16A3

2352. MAR06018_EXP_5
   L-lactate [cytosol] + pyruvate [extracellular] → L-lactate [extracellular] + pyruvate [cytosol]
   Genes: SLC16A1

2353. (reversible)
   L-lactate [extracellular] + pyruvate [cytosol] → L-lactate [cytosol] + pyruvate [extracellular]
   Genes: SLC16A1

2354. MAR06018_EXP_6
   L-lactate [cytosol] + pyruvate [extracellular] → L-lactate [extracellular] + pyruvate [cytosol]
   Genes: SLC16A4

2355. (reversible)
   L-lactate [extracellular] + pyruvate [cytosol] → L-lactate [cytosol] + pyruvate [extracellular]
   Genes: SLC16A4

2356. MAR06018_EXP_7
   L-lactate [cytosol] + pyruvate [extracellular] → L-lactate [extracellular] + pyruvate [cytosol]
   Genes: SLC16A5

2357. (reversible)
   L-lactate [extracellular] + pyruvate [cytosol] → L-lactate [cytosol] + pyruvate [extracellular]
   Genes: SLC16A5

2358. MAR06042_EXP_1
   L-lactate [cytosol] + propanoate [extracellular] → L-lactate [extracellular] + propanoate [cytosol]
   Genes: SLC16A8

2359. (reversible)
   L-lactate [extracellular] + propanoate [cytosol] → L-lactate [cytosol] + propanoate [extracellular]
   Genes: SLC16A6

2360. MAR06042_EXP_2
   L-lactate [cytosol] + propanoate [extracellular] → L-lactate [extracellular] + propanoate [cytosol]
   Genes: SLC16A6

2361. (reversible)
   L-lactate [extracellular] + propanoate [cytosol] → L-lactate [cytosol] + propanoate [extracellular]
   Genes: SLC16A7

2362. MAR06042_EXP_3
   L-lactate [cytosol] + propanoate [extracellular] → L-lactate [extracellular] + propanoate [cytosol]
   Genes: SLC16A7

2363. (reversible)
   L-lactate [extracellular] + propanoate [cytosol] → L-lactate [cytosol] + propanoate [extracellular]
   Genes: SLC16A3

2364. MAR06042_EXP_4
   L-lactate [cytosol] + propanoate [extracellular] → L-lactate [extracellular] + propanoate [cytosol]
   Genes: SLC16A3

2365. (reversible)
   L-lactate [extracellular] + propanoate [cytosol] → L-lactate [cytosol] + propanoate [extracellular]
   Genes: SLC16A1

2366. MAR06042_EXP_5
   L-lactate [cytosol] + propanoate [extracellular] → L-lactate [extracellular] + propanoate [cytosol]
   Genes: SLC16A1

2367. (reversible)
   L-lactate [extracellular] + propanoate [cytosol] → L-lactate [cytosol] + propanoate [extracellular]
   Genes: SLC16A4

2368. MAR06042_EXP_6
   L-lactate [cytosol] + propanoate [extracellular] → L-lactate [extracellular] + propanoate [cytosol]
   Genes: SLC16A4

2369. (reversible)
   L-lactate [extracellular] + propanoate [cytosol] → L-lactate [cytosol] + propanoate [extracellular]
   Genes: SLC16A5

2370. MAR06042_EXP_7
   L-lactate [cytosol] + propanoate [extracellular] → L-lactate [extracellular] + propanoate [cytosol]
   Genes: SLC16A5

2371. (reversible)
   L-lactate [extracellular] + retinoate [cytosol] → L-lactate [cytosol] + retinoate [extracellular]
   Genes: SLC16A8

2372. MAR06049_EXP_1
   L-lactate [cytosol] + retinoate [extracellular] → L-lactate [extracellular] + retinoate [cytosol]
   Genes: SLC16A8

2373. (reversible)
   L-lactate [extracellular] + retinoate [cytosol] → L-lactate [cytosol] + retinoate [extracellular]
   Genes: SLC16A6

2374. MAR06049_EXP_2
   L-lactate [cytosol] + retinoate [extracellular] → L-lactate [extracellular] + retinoate [cytosol]
   Genes: SLC16A6

2375. (reversible)
   L-lactate [extracellular] + retinoate [cytosol] → L-lactate [cytosol] + retinoate [extracellular]
   Genes: SLC16A7

2376. MAR06049_EXP_3
   L-lactate [cytosol] + retinoate [extracellular] → L-lactate [extracellular] + retinoate [cytosol]
   Genes: SLC16A7

2377. (reversible)
   L-lactate [extracellular] + retinoate [cytosol] → L-lactate [cytosol] + retinoate [extracellular]
   Genes: SLC16A3

2378. MAR06049_EXP_4
   L-lactate [cytosol] + retinoate [extracellular] → L-lactate [extracellular] + retinoate [cytosol]
   Genes: SLC16A3

2379. (reversible)
   L-lactate [extracellular] + retinoate [cytosol] → L-lactate [cytosol] + retinoate [extracellular]
   Genes: SLC16A1

2380. MAR06049_EXP_5
   L-lactate [cytosol] + retinoate [extracellular] → L-lactate [extracellular] + retinoate [cytosol]
   Genes: SLC16A1

2381. (reversible)
   L-lactate [extracellular] + retinoate [cytosol] → L-lactate [cytosol] + retinoate [extracellular]
   Genes: SLC16A4

2382. MAR06049_EXP_6
   L-lactate [cytosol] + retinoate [extracellular] → L-lactate [extracellular] + retinoate [cytosol]
   Genes: SLC16A4

2383. (reversible)
   L-lactate [extracellular] + retinoate [cytosol] → L-lactate [cytosol] + retinoate [extracellular]
   Genes: SLC16A5

2384. MAR06049_EXP_7
   L-lactate [cytosol] + retinoate [extracellular] → L-lactate [extracellular] + retinoate [cytosol]
   Genes: SLC16A5

2385. MAR08515
   L-lactate [extracellular] + Na+ [extracellular] → L-lactate [cytosol] + Na+ [cytosol]
   Genes: SLC5A8

2386. MAR09622
   L-lactate [cytosol] + urate [extracellular] → L-lactate [extracellular] + urate [cytosol]
   Genes: SLC22A12

2387. Transport of 15-Keto-Prostaglandin F2A, Lactate Antiport, EC 3.1.1.4
   15-Keto-Prostaglandin [cytosol] + L-lactate [extracellular] → 15-Keto-Prostaglandin [extracellular] + L-lactate [cytosol]

2388. Transport of 15-Keto-Prostaglandin F2A, Lactate Antiport (reversible), EC 3.1.1.4
   15-Keto-Prostaglandin [extracellular] + L-lactate [cytosol] → 15-Keto-Prostaglandin [cytosol] + L-lactate [extracellular]

2389. Transport of Prostaglandin A2, Lactate Antiport
   L-lactate [extracellular] + prostaglandin A2 [cytosol] → L-lactate [cytosol] + prostaglandin A2 [extracellular]

2390. Transport of Prostaglandin A2, Lactate Antiport (reversible)
   L-lactate [cytosol] + prostaglandin A2 [extracellular] → L-lactate [extracellular] + prostaglandin A2 [cytosol]

2391. Transport of Prostaglandin J2, Lactate Antiport
   L-lactate [extracellular] + prostaglandin J2 [cytosol] → L-lactate [cytosol] + prostaglandin J2 [extracellular]

2392. Transport of Prostaglandin J2, Lactate Antiport (reversible)
   L-lactate [cytosol] + prostaglandin J2 [extracellular] → L-lactate [extracellular] + prostaglandin J2 [cytosol]

2393. Transport of Prostaglandin E3, Lactate Antiport
   L-lactate [extracellular] + prostaglandin E3 [cytosol] → L-lactate [cytosol] + prostaglandin E3 [extracellular]

2394. Transport of Prostaglandin E3, Lactate Antiport (reversible)
   L-lactate [cytosol] + prostaglandin E3 [extracellular] → L-lactate [extracellular] + prostaglandin E3 [cytosol]

2395. Transport of 6-Oxo-Prostaglandin F1Alpha, Lactate Antiport
   6-oxo-prostaglandin F1alpha [cytosol] + L-lactate [extracellular] → 6-oxo-prostaglandin F1alpha [extracellular] + L-lactate [cytosol]

2396. Transport of 6-Oxo-Prostaglandin F1Alpha, Lactate Antiport (reversible)
   6-oxo-prostaglandin F1alpha [extracellular] + L-lactate [cytosol] → 6-oxo-prostaglandin F1alpha [cytosol] + L-lactate [extracellular]

2397. Transport of 6-Oxo-Prostaglandin F1Alpha, Intracellular
   6-oxo-prostaglandin F1alpha [endoplasmic reticulum] ⇌ 6-oxo-prostaglandin F1alpha [cytosol]

2398. Transport of 15-Deoxy-Pgd2, Antiport with Lactate
   15-deoxy-PGD2 [cytosol] + L-lactate [extracellular] → 15-deoxy-PGD2 [extracellular] + L-lactate [cytosol]

2399. Transport of 15-Deoxy-Pgd2, Antiport with Lactate (reversible)
   15-deoxy-PGD2 [extracellular] + L-lactate [cytosol] → 15-deoxy-PGD2 [cytosol] + L-lactate [extracellular]

2400. MAR06269
   prostaglandin E3 [cytosol] ⇌ prostaglandin E3 [extracellular]

2401. MAR06194
   HCO3- [cytosol] + prostaglandin E3 [extracellular] + S-glutathionyl-2-4-dinitrobenzene [cytosol] → HCO3- [extracellular] + prostaglandin E3 [cytosol] + S-glutathionyl-2-4-dinitrobenzene [extracellular]
   Genes: SLCO1B1

2402. Transport of Deoxycholate, Antiport with Bicarbonate
   3alpha,12alpha-dihydroxy-5beta-cholanate [cytosol] + HCO3- [extracellular] → 3alpha,12alpha-dihydroxy-5beta-cholanate [extracellular] + HCO3- [cytosol]

2403. Transport of Deoxycholate, Antiport with Bicarbonate (reversible)
   3alpha,12alpha-dihydroxy-5beta-cholanate [extracellular] + HCO3- [cytosol] → 3alpha,12alpha-dihydroxy-5beta-cholanate [cytosol] + HCO3- [extracellular]

2404. Transport of Deoxycholate
   3alpha,12alpha-dihydroxy-5beta-cholanate [cytosol] + ATP [cytosol] + H2O [cytosol] → 3alpha,12alpha-dihydroxy-5beta-cholanate [extracellular] + ADP [cytosol] + H+ [cytosol] + Pi [cytosol]
   Genes: ABCB11 or ABCC3 or ABCC11

2405. Transport of Taurodeoxycholate, Antiport with Bicarbonate
   HCO3- [extracellular] + taurodeoxycholate [cytosol] → HCO3- [cytosol] + taurodeoxycholate [extracellular]

2406. MAR06147
   HCO3- [cytosol] + S-glutathionyl-ethacrynic acid [cytosol] + thromboxane B2 [extracellular] → HCO3- [extracellular] + S-glutathionyl-ethacrynic acid [extracellular] + thromboxane B2 [cytosol]
   Genes: SLCO1B1

2407. Transport of 5Beta-Cholestane-3Alpha, 7Alpha, 12Alpha, 24S, 25-Pentol, Atiport with Bicarbonate
   5beta-cholestane-3alpha,7alpha,12alpha,24s,25-pentol [cytosol] + HCO3- [extracellular] → 5beta-cholestane-3alpha,7alpha,12alpha,24s,25-pentol [extracellular] + HCO3- [cytosol]

Subsystem: Transport